Path2Models BMID000000141351: Synthesis and degradation of ketone bodies
Organism: Aspergillus niger (strain CBS 513.88 / FGSC A1513)
4 reactions and 5 genes.
The model assigns no subsystems; reactions are grouped by the KEGG pathway of their KEGG reaction, so a group may be only a fragment of its pathway. Arrows are two-way because the pipeline did not curate directions.

reaction | equation | compartment | EC | gene rule | PMID
MNXR3946_i: succinyl-CoA:acetoacetate CoA-transferase | acetoacetate + succinyl-CoA(5-) ⇌ acetoacetyl-CoA(4-) + succinate(2-) | intracellular | 2.8.3.5 | ANI_1_164054 or ANI_1_378014 | -
MNXR341_i: Acetyl-CoA:acetyl-CoA C-acetyltransferase | CoA + acetoacetyl-CoA(4-) ⇌ 2 acetyl-CoA(4-) | intracellular | 2.3.1.16, 2.3.1.9 | ANI_1_1242144 | -
MNXR2982_i: acetyl-CoA:acetoacetyl-CoA C-acetyltransferase (thioester-hydrolysing, carboxymethyl-forming) | H(+) + CoA + (3S)-3-hydroxy-3-methylglutaryl-CoA(5-) ⇌ acetoacetyl-CoA(4-) + H2O + acetyl-CoA(4-) | intracellular | 2.3.3.10, 4.1.3.5 | ANI_1_860024 | -
MNXR2984_i: (S)-3-hydroxy-3-methylglutaryl-CoA acetoacetate-lyase (acetyl-CoA-forming) | acetoacetate + acetyl-CoA(4-) ⇌ (3S)-3-hydroxy-3-methylglutaryl-CoA(5-) | intracellular | 4.1.3.4 | ANI_1_656024 | -

Genes: ANI_1_1242144, ANI_1_860024, ANI_1_656024, ANI_1_164054, ANI_1_378014